Lactobacillus_reuteri_CF48_3A_ (opencobra/cobratoolbox): Propanoate metabolism
Organism: Limosilactobacillus reuteri CF48-3A
3 reactions and 6 genes.

1. S Propane 1 2 diol dehydratase
   (S)-propane-1,2-diol => H2O + Propanal  (cytosol)
   Genes: 525341.3.peg.34 and 525341.3.peg.35 and 525341.3.peg.36

2. Phosphate acetyltransferase, EC 2.3.1.222, 2.3.1.8
   phosphate + Propanoyl-CoA => CoA + Propanoyl phosphate  (cytosol)
   Genes: 525341.3.peg.493

3. Propionate kinase, EC 2.7.2.15
   ADP + Propanoyl phosphate <=> ATP + propionate  (cytosol)
   Genes: 525341.3.peg.1472 or 525341.3.peg.48